One subsystem of F_nucleatum_subsp_nucleatum (behzadk/ParaGEM), a genome-scale metabolic model of an organism or community that the file does not name: 11 reactions and 8 genes.
The model file names no subsystems; reactions are grouped by the subsystem or pathway that their identifiers have in BiGG, VMH, KEGG or MetaCyc, so a group may be only a fragment of its pathway.

1. Formimidoyltransferase cyclodeaminase reversible, EC 4.3.1.4
   2 H+ + 5forthf c => 5,10-Methenyltetrahydrofolate + Ammonium  (cytosol)
   Genes: AAL95598_1

2. Methenyltetrahydrofolate cyclohydrolase, EC 3.5.4.9
   H2O + 5,10-Methenyltetrahydrofolate <=> 10-Formyltetrahydrofolate + H+  (cytosol)
   Genes: AAL94935_1 or AAL95682_1

3. Methylenetetrahydrofolate dehydrogenase (NADP), EC 1.5.1.5
   5,10-Methylenetetrahydrofolate + NADP+ <=> 5,10-Methenyltetrahydrofolate + NADPH  (cytosol)
   Genes: AAL95682_1

4. Glycolaldehyde dehydrogenase, EC 1.2.1.21
   Glycolaldehyde + H2O + NAD+ => Glycolate + 2 H+ + NADH  (cytosol)

5. Formimidoyltransferase cyclodeaminase, EC 4.3.1.4
   L-Glutamate + 5forthf c <=> H+ + 5,6,7,8-Tetrahydrofolate + N-Formimidoyl-L-glutamate  (cytosol)
   Genes: AAL94937_1

6. Formate-tetrahydrofolate ligase, EC 6.3.4.3
   ATP + Formate + 5,6,7,8-Tetrahydrofolate => 10-Formyltetrahydrofolate + ADP + Phosphate  (cytosol)
   Genes: AAL94166_1 or AAL95682_1

7. 2-amino-4-hydroxy-6-hydroxymethyldihydropteridine diphosphokinase
   ATP + 2 Amino 4 hydroxy 6 hydroxymethyl 7 8 dihydropteridine => AMP + H+ + 2 Amino 4 hydroxy 6 hydroxymethyl 7 8 dihydropteridine diphosphate C7H8N5O8P2  (cytosol)
   Genes: AAL94285_1

8. Dihydropteroate synthase, EC 2.5.1.15
   4-Aminobenzoate + 2 Amino 4 hydroxy 6 hydroxymethyl 7 8 dihydropteridine diphosphate C7H8N5O8P2 => Dihydropteroate + Diphosphate  (cytosol)
   Genes: AAL94286_1

9. Methylenetetrahydrofolate dehydrogenase  NAD, EC 1.5.1.15
   5,10-Methylenetetrahydrofolate + NAD+ => 5,10-Methenyltetrahydrofolate + NADH  (cytosol)
   Genes: AAL95682_1

10. Dihydrofolate reductase
   7,8-Dihydrofolate + NADP+ <=> NADPH + Folate  (cytosol)

11. Folate reductase, EC 1.5.1.3
   NADPH + Folate => 7,8-Dihydrofolate + NADP+  (cytosol)
   Genes: AAL94447_1

Genes: AAL94286_1, AAL94447_1, AAL95598_1, AAL94166_1, AAL95682_1, AAL94937_1, AAL94285_1, AAL94935_1

Subsystem: Folate Metabolism